RU47_model (JuanJ092/RU47-modelos): Pyruvate metabolism
Organism: an organism or community that the file does not name
12 reactions and 16 genes.
The model file names no subsystems; reactions are grouped by the subsystem or pathway that their identifiers have in BiGG, VMH, KEGG or MetaCyc, so a group may be only a fragment of its pathway.

reaction | equation | compartment | EC | gene rule | PMID
Acetate kinase | Acetate + ATP <-> Acetyl phosphate + ADP | cytosol | 2.7.2.1, 2.7.2.15 | - | -
Phosphotransacetylase | Acetyl-CoA + Phosphate <-> Acetyl phosphate + Coenzyme A | cytosol | 2.3.1.8 | WP_090453103.1 | -
Acetyl-CoA synthetase | Acetate + ATP + Coenzyme A -> Acetyl-CoA + AMP + Diphosphate | cytosol | 6.2.1.1 | WP_090451443.1 or WP_090455098.1 or WP_090455623.1 or WP_090457340.1 | -
Acetaldehyde dehydrogenase (acetylating) | Acetaldehyde + Coenzyme A + Nicotinamide adenine dinucleotide <-> Acetyl-CoA + H+ + Nicotinamide adenine dinucleotide - reduced | cytosol | 1.2.1.10 | WP_090456759.1 | -
Alcohol dehydrogenase (L-lactaldehyde) | L-Lactaldehyde + Nicotinamide adenine dinucleotide <-> H+ + Methylglyoxal + Nicotinamide adenine dinucleotide - reduced | cytosol | 1.1.1.21, 1.1.1.6, 1.1.1.78 | WP_090455376.1 | -
Aldose reductase (acetol) | Acetol cytosol + H+ + Nicotinamide adenine dinucleotide phosphate - reduced -> (S)-Propane-1,2-diol + Nicotinamide adenine dinucleotide phosphate | cytosol | - | - | -
(S)-Malate:(acceptor) oxidoreductase | Flavin adenine dinucleotide oxidized + L-Malate -> Flavin adenine dinucleotide reduced + Oxaloacetate | cytosol | 1.1.5.4 | WP_057713331.1 or WP_090454830.1 | -
Oxaloacetate decarboxylase | H+ + Oxaloacetate -> CO2 + Pyruvate | cytosol | 1.1.1.38, 1.1.1.40, 4.1.1.3 | WP_008050561.1 | -
D3AIBT | D-3-Amino-isobutanoate + Pyruvate <-> 2-Methyl-3-oxopropanoate + L-Alanine | cytosol | - | - | -
D-lactate dehydrogenase | D-Lactate + Nicotinamide adenine dinucleotide <-> H+ + Nicotinamide adenine dinucleotide - reduced + Pyruvate | cytosol | 1.1.1.28 | WP_090457289.1 | -
Alcohol dehydrogenase  reverse rxn  acetaldehyde   ethanol | Acetaldehyde + H+ + Nicotinamide adenine dinucleotide - reduced <-> Ethanol + Nicotinamide adenine dinucleotide | cytosol | 1.1.1.1, 1.1.1.71 | WP_090455851.1 | -
Alcohol dehydrogenase (ethanol) | Ethanol + Nicotinamide adenine dinucleotide <-> Acetaldehyde + H+ + Nicotinamide adenine dinucleotide - reduced | cytosol | 1.1.1.1, 1.1.1.71 | WP_015093777.1 or WP_057713081.1 or WP_057715188.1 or WP_090454906.1 | -

Genes: WP_090456759.1, WP_090451443.1, WP_090455098.1, WP_090455623.1, WP_090457340.1, WP_090455376.1, WP_090455851.1, WP_015093777.1, WP_057713081.1, WP_057715188.1, WP_090454906.1, WP_057713331.1, WP_090454830.1, WP_090457289.1, WP_008050561.1, WP_090453103.1